A KEGG organism pathway
Organism: Comamonas sediminis (Prokaryotes > Bacteria > Betaproteobacteria > Comamonas)
Projected from a reference pathway through KEGG orthologs, so not all of it need apply to this organism.

## Reaction sequence 1
(1) ADP => dADP. dADP + Thioredoxin disulfide + H2O <=> Thioredoxin + ADP (R02017, EC 1.17.4.1). Catalysed by ribonucleoside-diphosphate reductase alpha chain: nrdA (ACQYWY_03455), ACQYWY_17765, ACQYWY_19835; ribonucleoside-diphosphate reductase beta chain: nrdB (ACQYWY_03450), ACQYWY_19830.
(2) dADP <=> dATP. ATP + dADP <=> ADP + dATP (R01137, EC 2.7.4.6). Catalysed by nucleoside-diphosphate kinase: ndk (ACQYWY_01510).
(3) New starting compound: GDP => dGDP. dGDP + Thioredoxin disulfide + H2O <=> GDP + Thioredoxin (R02019, EC 1.17.4.1). Catalysed by ribonucleoside-diphosphate reductase alpha chain: nrdA, ACQYWY_17765, ACQYWY_19835; ribonucleoside-diphosphate reductase beta chain: nrdB, ACQYWY_19830.
(4) dGDP <=> dGTP. ATP + dGDP <=> ADP + dGTP (R01857, EC 2.7.4.6). Catalysed by nucleoside-diphosphate kinase: ndk.
(5) New starting compound: CDP => dCDP. dCDP + Thioredoxin disulfide + H2O <=> Thioredoxin + CDP (R02024, EC 1.17.4.1). Catalysed by ribonucleoside-diphosphate reductase alpha chain: nrdA, ACQYWY_17765, ACQYWY_19835; ribonucleoside-diphosphate reductase beta chain: nrdB, ACQYWY_19830.
(6) dCDP <=> dCTP. ATP + dCDP <=> ADP + dCTP (R02326, EC 2.7.4.6). Catalysed by nucleoside-diphosphate kinase: ndk.
(7) New starting compound: UDP <=> dUDP. dUDP + Thioredoxin disulfide + H2O <=> Thioredoxin + UDP (R02018, EC 1.17.4.1). Catalysed by ribonucleoside-diphosphate reductase alpha chain: nrdA, ACQYWY_17765, ACQYWY_19835; ribonucleoside-diphosphate reductase beta chain: nrdB, ACQYWY_19830.
(8) dUDP <=> dUTP. ATP + dUDP <=> ADP + dUTP (R02331, EC 2.7.4.6). Catalysed by nucleoside-diphosphate kinase: ndk.

## Reaction sequence 2
(1) UDP <=> dUDP. Reaction R02018 (nrdA, ACQYWY_17765, ACQYWY_19835, nrdB, ACQYWY_19830), as in step 7 of reaction sequence 1.
(2) dUDP <=> dUTP. Reaction R02331 (ndk), as in step 8 of reaction sequence 1.
(3) dUTP => dUMP. dUTP + H2O <=> dUMP + Diphosphate (R02100, EC 3.6.1.23). Catalysed by dUTP diphosphatase: dut (ACQYWY_05645).
(4) dUMP => dTMP. dUMP + 5,10-Methylenetetrahydrofolate <=> Dihydrofolate + dTMP (R02101, EC 2.1.1.45). Catalysed by thymidylate synthase: ACQYWY_06010.
(5) dTMP => dTDP. ATP + dTMP <=> ADP + dTDP (R02094, EC 2.7.4.9). Catalysed by dTMP kinase: tmk (ACQYWY_05245).
(6) dTDP <=> dTTP. ATP + dTDP <=> ADP + dTTP (R02093, EC 2.7.4.6). Catalysed by nucleoside-diphosphate kinase: ndk.

## Reaction sequence 3
(1) IMP => Xanthosine 5'-phosphate. IMP + NAD+ + H2O <=> Xanthosine 5'-phosphate + NADH + H+ (R01130, EC 1.1.1.205). Catalysed by IMP dehydrogenase: guaB (ACQYWY_05050).
(2) Xanthosine 5'-phosphate => GMP. ATP + Xanthosine 5'-phosphate + Ammonia <=> AMP + Diphosphate + GMP (R01230, EC 6.3.5.2). Catalysed by GMP synthase (glutamine-hydrolysing): ACQYWY_03485, guaA (ACQYWY_05030). Alternatively: ATP + Xanthosine 5'-phosphate + L-Glutamine + H2O <=> AMP + Diphosphate + GMP + L-Glutamate (R01231, EC 6.3.5.2). Catalysed by GMP synthase (glutamine-hydrolysing): ACQYWY_03485, guaA.
(3) GMP <=> GDP. ATP + GMP <=> ADP + GDP (R00332, EC 2.7.4.8). Catalysed by guanylate kinase: gmk (ACQYWY_09450).
(4) GDP <=> GTP. ATP + GDP <=> ADP + GTP (R00330, EC 2.7.4.6). Catalysed by nucleoside-diphosphate kinase: ndk.

## Reaction sequence 4
(1) UMP <=> UDP. ATP + UMP <=> ADP + UDP (R00158, EC 2.7.4.22). Catalysed by uridylate kinase: pyrH (ACQYWY_05870).
(2) UDP <=> UTP. ATP + UDP <=> ADP + UTP (R00156, EC 2.7.4.6). Catalysed by nucleoside-diphosphate kinase: ndk.
(3) UTP => CTP. ATP + UTP + Ammonia <=> ADP + Orthophosphate + CTP (R00571, EC 6.3.4.2). Catalysed by CTP synthase: ACQYWY_02650. Alternatively: ATP + UTP + L-Glutamine + H2O <=> ADP + Orthophosphate + CTP + L-Glutamate (R00573, EC 6.3.4.2). Catalysed by CTP synthase: ACQYWY_02650.
(4) CTP <=> CDP. ATP + CDP <=> ADP + CTP (R00570, EC 2.7.4.6). Catalysed by nucleoside-diphosphate kinase: ndk.

## Reaction sequence 5 (genes listed for only part of it)
(1) AMP => IMP. Reaction R00181. No gene is listed for this step.
(2) IMP => Inosine. IMP + H2O <=> Inosine + Orthophosphate (R01126, EC 3.1.3.5). Catalysed by 5'-nucleotidase: ACQYWY_19510; 5'/3'-nucleotidase: surE (ACQYWY_01480); 5'-nucleotidase / UDP-sugar diphosphatase: ACQYWY_19715.
(3) From the substrate of step 1: AMP => Adenosine. AMP + H2O <=> Adenosine + Orthophosphate (R00183, EC 3.1.3.5). Catalysed by 5'-nucleotidase: ACQYWY_19510; 5'/3'-nucleotidase: surE; 5'-nucleotidase / UDP-sugar diphosphatase: ACQYWY_19715.
(4) Adenosine => Inosine. Adenosine + H2O <=> Inosine + Ammonia (R01560, EC 3.5.4.4). Catalysed by purine-nucleoside/S-methyl-5'-thioadenosine phosphorylase / adenosine deaminase: ACQYWY_03675.
(5) Inosine <=> Hypoxanthine. Inosine + Orthophosphate <=> Hypoxanthine + alpha-D-Ribose 1-phosphate (R01863, EC 2.4.2.1). Catalysed by purine-nucleoside/S-methyl-5'-thioadenosine phosphorylase / adenosine deaminase: ACQYWY_03675; purine/pyrimidine-nucleoside phosphorylase: ACQYWY_05395.
(6) Hypoxanthine => Xanthine. Hypoxanthine + NAD+ + H2O <=> Xanthine + NADH + H+ (R01768, EC 1.17.1.4). Catalysed by xanthine dehydrogenase YagR molybdenum-binding subunit: ACQYWY_00470; xanthine dehydrogenase YagS FAD-binding subunit: ACQYWY_00465; xanthine dehydrogenase small subunit: xdhA (ACQYWY_10285); xanthine dehydrogenase large subunit: xdhB (ACQYWY_10280); xanthine dehydrogenase YagT iron-sulfur-binding subunit: ACQYWY_00460.
(7) Xanthine => Urate. Xanthine + NAD+ + H2O <=> Urate + NADH + H+ (R02103, EC 1.17.1.4). Catalysed by xanthine dehydrogenase YagR molybdenum-binding subunit: ACQYWY_00470; xanthine dehydrogenase YagS FAD-binding subunit: ACQYWY_00465; xanthine dehydrogenase small subunit: xdhA; xanthine dehydrogenase large subunit: xdhB; xanthine dehydrogenase YagT iron-sulfur-binding subunit: ACQYWY_00460.

## Reaction sequence 6
(1) IMP => N6-(1,2-Dicarboxyethyl)-AMP. GTP + IMP + L-Aspartate <=> GDP + Orthophosphate + N6-(1,2-Dicarboxyethyl)-AMP (R01135, EC 6.3.4.4). Catalysed by adenylosuccinate synthase: ACQYWY_01580.
(2) N6-(1,2-Dicarboxyethyl)-AMP => AMP. N6-(1,2-Dicarboxyethyl)-AMP <=> Fumarate + AMP (R01083, EC 4.3.2.2). Catalysed by adenylosuccinate lyase: purB (ACQYWY_17260).
(3) AMP <=> ADP. ATP + AMP <=> 2 ADP (R00127, EC 2.7.4.3). Catalysed by adenylate kinase: adk (ACQYWY_02305).
(4) ADP <=> ATP. ATP + NDP <=> ADP + Nucleoside triphosphate (R00331, EC 2.7.4.6). Catalysed by nucleoside-diphosphate kinase: ndk.

## Reaction sequence 7
(1) GMP => Guanosine. GMP + H2O <=> Guanosine + Orthophosphate (R01227, EC 3.1.3.5). Catalysed by 5'-nucleotidase: ACQYWY_19510; 5'/3'-nucleotidase: surE; 5'-nucleotidase / UDP-sugar diphosphatase: ACQYWY_19715.
(2) Guanosine <=> Guanine. Guanosine + Orthophosphate <=> Guanine + alpha-D-Ribose 1-phosphate (R02147, EC 2.4.2.1). Catalysed by purine-nucleoside/S-methyl-5'-thioadenosine phosphorylase / adenosine deaminase: ACQYWY_03675; purine/pyrimidine-nucleoside phosphorylase: ACQYWY_05395.
(3) Guanine => Xanthine. Guanine + H2O <=> Xanthine + Ammonia (R01676, EC 3.5.4.3). Catalysed by guanine deaminase: guaD (ACQYWY_22195).
(4) Xanthine => Urate. Reaction R02103 (ACQYWY_00470, ACQYWY_00465, xdhA, xdhB, ACQYWY_00460), as in step 7 of reaction sequence 5.

## Further reactions
* AMP => Adenine. AMP + H2O <=> Adenine + D-Ribose 5-phosphate (R00182, EC 3.2.2.4). Catalysed by AMP nucleosidase: ACQYWY_18095.
* Adenine <=> AMP. AMP + Diphosphate <=> Adenine + 5-Phospho-alpha-D-ribose 1-diphosphate (R00190, EC 2.4.2.7). Catalysed by adenine phosphoribosyltransferase: ACQYWY_16710.
* Adenine => Hypoxanthine. Adenine + H2O <=> Hypoxanthine + Ammonia (R01244, EC 3.5.4.2). Catalysed by adenine deaminase: ACQYWY_22185.
* GMP => IMP. IMP + Ammonia + NADP+ <=> GMP + NADPH + H+ (R01134, EC 1.7.1.7). Catalysed by GMP reductase: ACQYWY_10365.
* dGTP => Deoxyguanosine. dGTP + H2O <=> Deoxyguanosine + Triphosphate (R01856, EC 3.1.5.1). Catalysed by dGTPase: ACQYWY_11620.
* dGMP => Deoxyguanosine. dGMP + H2O <=> Deoxyguanosine + Orthophosphate (R01968, EC 3.1.3.5). Catalysed by 5'-nucleotidase: ACQYWY_19510; 5'/3'-nucleotidase: surE; 5'-nucleotidase / UDP-sugar diphosphatase: ACQYWY_19715.
* dGMP <=> dGDP. ATP + dGMP <=> ADP + dGDP (R02090, EC 2.7.4.8). Catalysed by guanylate kinase: gmk.
* Cytosine => Uracil. Cytosine + H2O <=> Uracil + Ammonia (R00974, EC 3.5.4.1). Catalysed by cytosine/creatinine deaminase: ACQYWY_04020.
* Uracil => UMP. UMP + Diphosphate <=> Uracil + 5-Phospho-alpha-D-ribose 1-diphosphate (R00966, EC 2.4.2.9). Catalysed by uracil phosphoribosyltransferase: upp (ACQYWY_03155).
* UMP => Uridine. UMP + H2O <=> Uridine + Orthophosphate (R00963, EC 3.1.3.5). Catalysed by 5'-nucleotidase: ACQYWY_19510; 5'/3'-nucleotidase: surE; 5'-nucleotidase / UDP-sugar diphosphatase: ACQYWY_19715.
* Uridine <=> Uracil. Uridine + Orthophosphate <=> Uracil + alpha-D-Ribose 1-phosphate (R01876, EC 2.4.2.2). Catalysed by purine/pyrimidine-nucleoside phosphorylase: ACQYWY_05395.
* CMP => Cytidine. CMP + H2O <=> Cytidine + Orthophosphate (R00511, EC 3.1.3.5). Catalysed by 5'-nucleotidase: ACQYWY_19510; 5'/3'-nucleotidase: surE; 5'-nucleotidase / UDP-sugar diphosphatase: ACQYWY_19715.
* Cytidine <=> Cytosine. Cytidine + Orthophosphate <=> Cytosine + alpha-D-Ribose 1-phosphate (R02296, EC 2.4.2.2). Catalysed by purine/pyrimidine-nucleoside phosphorylase: ACQYWY_05395.
* dUMP => dUDP. ATP + dUMP <=> ADP + dUDP (R02098, EC 2.7.4.9). Catalysed by dTMP kinase: tmk.
* dUMP => Deoxyuridine. dUMP + H2O <=> Deoxyuridine + Orthophosphate (R02102, EC 3.1.3.5). Catalysed by 5'-nucleotidase: ACQYWY_19510; 5'/3'-nucleotidase: surE; 5'-nucleotidase / UDP-sugar diphosphatase: ACQYWY_19715.
* dCMP => Deoxycytidine. dCMP + H2O <=> Deoxycytidine + Orthophosphate (R01664, EC 3.1.3.5). Catalysed by 5'-nucleotidase: ACQYWY_19510; 5'/3'-nucleotidase: surE; 5'-nucleotidase / UDP-sugar diphosphatase: ACQYWY_19715.
* dCTP => dUTP. dCTP + H2O <=> dUTP + Ammonia (R02325, EC 3.5.4.13). Catalysed by dCTP deaminase: dcd (ACQYWY_22200).
* dTMP => Thymidine. dTMP + H2O <=> Thymidine + Orthophosphate (R01569, EC 3.1.3.5). Catalysed by 5'-nucleotidase: ACQYWY_19510; 5'/3'-nucleotidase: surE; 5'-nucleotidase / UDP-sugar diphosphatase: ACQYWY_19715.
* Thymidine <=> Thymine. Thymidine + Orthophosphate <=> Thymine + 2-Deoxy-D-ribose 1-phosphate (R01570, EC 2.4.2.2). Catalysed by purine/pyrimidine-nucleoside phosphorylase: ACQYWY_05395.
* dTTP => dTMP. dTTP + H2O <=> dTMP + Diphosphate (R11323, EC 3.6.1.-). Catalysed by nucleoside triphosphate pyrophosphatase: ACQYWY_03205.
* Adenosine <=> AMP. ATP + Adenosine <=> ADP + AMP (R00185, EC 2.7.1.20). Catalysed by adenosine kinase: ACQYWY_11765.
* Adenosine <=> Adenine. Adenosine + Orthophosphate <=> Adenine + alpha-D-Ribose 1-phosphate (R01561, EC 2.4.2.1). Catalysed by purine-nucleoside/S-methyl-5'-thioadenosine phosphorylase / adenosine deaminase: ACQYWY_03675; purine/pyrimidine-nucleoside phosphorylase: ACQYWY_05395.
* Xanthosine 5'-phosphate => Xanthosine. Xanthosine 5'-phosphate + H2O <=> Xanthosine + Orthophosphate (R02719, EC 3.1.3.5). Catalysed by 5'-nucleotidase: ACQYWY_19510; 5'/3'-nucleotidase: surE; 5'-nucleotidase / UDP-sugar diphosphatase: ACQYWY_19715.
* Xanthosine <=> Xanthine. Xanthosine + Orthophosphate <=> Xanthine + alpha-D-Ribose 1-phosphate (R02297, EC 2.4.2.1). Catalysed by purine/pyrimidine-nucleoside phosphorylase: ACQYWY_05395.
* UTP => UMP. UTP + H2O <=> UMP + Diphosphate (R00662, EC 3.6.1.-). Catalysed by nucleoside triphosphate pyrophosphatase: ACQYWY_03205; UTP pyrophosphatase: ACQYWY_22110.
* CTP => CMP. CTP + H2O <=> CMP + Diphosphate (R00515, EC 3.6.1.-). Catalysed by nucleoside triphosphate pyrophosphatase: ACQYWY_03205.
* XTP => Xanthosine 5'-phosphate. XTP + H2O <=> Xanthosine 5'-phosphate + Diphosphate (R02720, EC 3.6.1.66). Catalysed by XTP/dITP diphosphohydrolase: ACQYWY_09430.
* dIDP <=> dITP. ATP + dIDP <=> ADP + dITP (R03530, EC 2.7.4.6). Catalysed by nucleoside-diphosphate kinase: ndk.
* dITP => 2'-Deoxyinosine 5'-phosphate. dITP + H2O <=> 2'-Deoxyinosine 5'-phosphate + Diphosphate (R03531, EC 3.6.1.66). Catalysed by XTP/dITP diphosphohydrolase: ACQYWY_09430.
* 2'-Deoxyinosine 5'-phosphate => Deoxyinosine. 2'-Deoxyinosine 5'-phosphate + H2O <=> Deoxyinosine + Orthophosphate (R12958, EC 3.1.3.5). Catalysed by 5'-nucleotidase: ACQYWY_19510; 5'/3'-nucleotidase: surE; 5'-nucleotidase / UDP-sugar diphosphatase: ACQYWY_19715.
* IDP <=> ITP. ATP + IDP <=> ADP + ITP (R00722, EC 2.7.4.6). Catalysed by nucleoside-diphosphate kinase: ndk.
* dAMP <=> dADP. ATP + dAMP <=> ADP + dADP (R01547, EC 2.7.4.3). Catalysed by adenylate kinase: adk.
* dAMP => Deoxyadenosine. dAMP + H2O <=> Deoxyadenosine + Orthophosphate (R02088, EC 3.1.3.5). Catalysed by 5'-nucleotidase: ACQYWY_19510; 5'/3'-nucleotidase: surE; 5'-nucleotidase / UDP-sugar diphosphatase: ACQYWY_19715.

The pathway described above: Nucleotide metabolism - Comamonas sediminis
KEGG pathway csen01232
Class: Pathway map

## Modules complete in this genome
* Adenine ribonucleotide biosynthesis, IMP => ADP,ATP (M00049)
* Guanine ribonucleotide biosynthesis, IMP => GDP,GTP (M00050)
* Pyrimidine ribonucleotide biosynthesis, UMP => UDP/UTP,CDP/CTP (M00052)
* Deoxyribonucleotide biosynthesis, ADP/GDP/CDP/UDP => dATP/dGTP/dCTP/dUTP (M00053)
* Pyrimidine deoxyribonucleotide biosynthesis, UDP => dTTP (M00938)
* Guanine ribonucleotide degradation, GMP => Urate (M00959)
* Adenine ribonucleotide degradation, AMP => Urate (M00958)
